beta-Alanine metabolism in an organism or community that the file does not name
Subsystem of bin31_IDBA_re-assembly_contigs.fa_assembly.RAST.mdl (vicru93/Community-scale-metabolic-modelling-in-AD), a genome-scale metabolic model of an organism or community that the file does not name. It holds 3 reactions and 16 genes.
The model file names no subsystems; reactions are grouped by the subsystem or pathway that their identifiers have in BiGG, VMH, KEGG or MetaCyc, so a group may be only a fragment of its pathway.

1. L-aspartate 1-carboxy-lyase (beta-alanine-forming), EC 4.1.1.11, 4.1.1.15
   L-Aspartate + H+ => CO2 + beta-Alanine  (cytosol)
   Genes: bin31_IDBA_re-assembly_contigs.fa_assembly.RAST.CDS.1802_mRNA and bin31_IDBA_re-assembly_contigs.fa_assembly.RAST.CDS.1802

2. 3-aminopropanal:NAD+ oxidoreductase, EC 1.2.1.-, 1.2.1.5, 1.2.1.19, 1.2.1.3
   NADH + 2 H+ + beta-Alanine <=> H2O + NAD + 3-Aminopropanal  (cytosol)
   Genes: bin31_IDBA_re-assembly_contigs.fa_assembly.RAST.CDS.1549_mRNA and bin31_IDBA_re-assembly_contigs.fa_assembly.RAST.CDS.1146_mRNA and bin31_IDBA_re-assembly_contigs.fa_assembly.RAST.CDS.355 and bin31_IDBA_re-assembly_contigs.fa_assembly.RAST.CDS.355_mRNA and bin31_IDBA_re-assembly_contigs.fa_assembly.RAST.CDS.1146 and bin31_IDBA_re-assembly_contigs.fa_assembly.RAST.CDS.1549

3. (R)-Pantoate:beta-alanine ligase (AMP-forming), EC 6.3.2.1
   ATP + beta-Alanine + Pantoate => PPi + AMP + 2 H+ + PAN  (cytosol)
   Genes: bin31_IDBA_re-assembly_contigs.fa_assembly.RAST.CDS.2183_mRNA and bin31_IDBA_re-assembly_contigs.fa_assembly.RAST.CDS.2120 and bin31_IDBA_re-assembly_contigs.fa_assembly.RAST.CDS.570_mRNA and bin31_IDBA_re-assembly_contigs.fa_assembly.RAST.CDS.570 and bin31_IDBA_re-assembly_contigs.fa_assembly.RAST.CDS.1189_mRNA and bin31_IDBA_re-assembly_contigs.fa_assembly.RAST.CDS.2120_mRNA and bin31_IDBA_re-assembly_contigs.fa_assembly.RAST.CDS.1189 and bin31_IDBA_re-assembly_contigs.fa_assembly.RAST.CDS.2183